A KEGG organism pathway
Organism: Burkholderia mallei ATCC 23344 (Prokaryotes > Bacteria > Betaproteobacteria > Burkholderia) (part 2 of 2)
Projected from a reference pathway through KEGG orthologs, so not all of it need apply to this organism.

[Reaction sequence 15 (genes listed for only part of it)]
5) Precorrin 4 => Precorrin 5. S-Adenosyl-L-methionine + Precorrin 4 <=> S-Adenosyl-L-homocysteine + Precorrin 5 (R05181, EC 2.1.1.133). Catalysed by precorrin-4/cobalt-precorrin-4 C11-methyltransferase: cobM.
6) Precorrin 5 => Precorrin 6X. Reaction R05219. No gene is listed for this step.
7) Precorrin 6X => Precorrin 6Y. Precorrin 6Y + NADP+ <=> Precorrin 6X + NADPH + H+ (R05150, EC 1.3.1.54). Catalysed by precorrin-6A/cobalt-precorrin-6A reductase: cobK.
8) Precorrin 6Y => Precorrin 8X. 2 S-Adenosyl-L-methionine + Precorrin 6Y <=> 2 S-Adenosyl-L-homocysteine + Precorrin 8X + CO2 (R05149, EC 2.1.1.132). Catalysed by precorrin-6B C5,15-methyltransferase / cobalt-precorrin-6B C5,C15-methyltransferase: cobL.
9) Precorrin 8X <=> Hydrogenobyrinate (R05177, EC 5.4.99.61). Catalysed by precorrin-8X/cobalt-precorrin-8 methylmutase: cobH.
10) Hydrogenobyrinate => Hydrogenobyrinate a,c diamide. Hydrogenobyrinate + 2 L-Glutamine + 2 ATP + 2 H2O <=> Hydrogenobyrinate a,c diamide + 2 Orthophosphate + 2 L-Glutamate + 2 ADP (R05224, EC 6.3.5.9). Catalysed by cobyrinic acid a,c-diamide synthase: cobB.
11) Hydrogenobyrinate a,c diamide => Cob(II)yrinate a,c diamide. Hydrogenobyrinate a,c diamide + Cobalt ion + ATP + H2O <=> Cob(II)yrinate a,c diamide + Orthophosphate + ADP + H+ (R05227, EC 6.6.1.2). Catalysed by cobaltochelatase CobN: BMA1170.

[Reaction sequence 16 (genes listed for only part of it)]
1) GTP => 2,5-Diamino-6-(5-phospho-D-ribosylamino)pyrimidin-4(3H)-one. GTP + 4 H2O <=> Formate + 2,5-Diamino-6-(5-phospho-D-ribosylamino)pyrimidin-4(3H)-one + 2 Orthophosphate (R00425, EC 3.5.4.25). Catalysed by GTP cyclohydrolase II: toxB (BMAA1048), ribA (BMAA1349); 3,4-dihydroxy 2-butanone 4-phosphate synthase / GTP cyclohydrolase II: ribBA (BMA2145).
2) 2,5-Diamino-6-(5-phospho-D-ribosylamino)pyrimidin-4(3H)-one => 5-Amino-6-(5'-phosphoribosylamino)uracil. 2,5-Diamino-6-(5-phospho-D-ribosylamino)pyrimidin-4(3H)-one + H2O <=> 5-Amino-6-(5'-phosphoribosylamino)uracil + Ammonia (R03459, EC 3.5.4.26). Catalysed by diaminohydroxyphosphoribosylaminopyrimidine deaminase / 5-amino-6-(5-phosphoribosylamino)uracil reductase: ribD (BMA2143).
3) 5-Amino-6-(5'-phosphoribosylamino)uracil => 5-Amino-6-(5'-phospho-D-ribitylamino)uracil. 5-Amino-6-(5'-phospho-D-ribitylamino)uracil + NADP+ <=> 5-Amino-6-(5'-phosphoribosylamino)uracil + NADPH + H+ (R03458, EC 1.1.1.193). Catalysed by diaminohydroxyphosphoribosylaminopyrimidine deaminase / 5-amino-6-(5-phosphoribosylamino)uracil reductase: ribD.
4) 5-Amino-6-(5'-phospho-D-ribitylamino)uracil => 5-Amino-6-(1-D-ribitylamino)uracil. Reaction R07280. No gene is listed for this step.
5) New starting compound: D-Ribulose 5-phosphate => L-3,4-Dihydroxybutan-2-one 4-phosphate. D-Ribulose 5-phosphate <=> L-3,4-Dihydroxybutan-2-one 4-phosphate + Formate (R07281, EC 4.1.99.12). Catalysed by 3,4-dihydroxy 2-butanone 4-phosphate synthase: ribB (BMA0230); 3,4-dihydroxy 2-butanone 4-phosphate synthase / GTP cyclohydrolase II: ribBA.
6) 5-Amino-6-(1-D-ribitylamino)uracil + L-3,4-Dihydroxybutan-2-one 4-phosphate => 6,7-Dimethyl-8-(D-ribityl)lumazine. 5-Amino-6-(1-D-ribitylamino)uracil + L-3,4-Dihydroxybutan-2-one 4-phosphate <=> 6,7-Dimethyl-8-(D-ribityl)lumazine + 2 H2O + Orthophosphate (R04457, EC 2.5.1.78). Catalysed by 6,7-dimethyl-8-ribityllumazine synthase: ribH (BMA2146).
7) 6,7-Dimethyl-8-(D-ribityl)lumazine => Riboflavin. 2 6,7-Dimethyl-8-(D-ribityl)lumazine <=> Riboflavin + 5-Amino-6-(1-D-ribitylamino)uracil (R00066, EC 2.5.1.9). Catalysed by riboflavin synthase: ribE (BMA2144).
8) Riboflavin => FMN. ATP + Riboflavin <=> ADP + FMN (R00549, EC 2.7.1.26). Catalysed by riboflavin kinase / FMN adenylyltransferase: ribF (BMA2241).
9) FMN => FAD. ATP + FMN <=> Diphosphate + FAD (R00161, EC 2.7.7.2). Catalysed by riboflavin kinase / FMN adenylyltransferase: ribF.

[Reaction sequence 17 (genes listed for only part of it)]
1) Malonyl-[acyl-carrier protein] => Malonyl-[acp] methyl ester. Reaction R09543. No gene is listed for this step.
2) Malonyl-[acp] methyl ester => 3-Ketoglutaryl-[acp] methyl ester. Malonyl-[acp] methyl ester + Malonyl-[acyl-carrier protein] <=> 3-Ketoglutaryl-[acp] methyl ester + CO2 + Acyl-carrier protein (R10115, EC 2.3.1.179). Catalysed by 3-oxoacyl-[acyl-carrier-protein] synthase II: fabF (BMA0534).
3) 3-Ketoglutaryl-[acp] methyl ester => 3-Hydroxyglutaryl-[acp] methyl ester. 3-Ketoglutaryl-[acp] methyl ester + NADPH + H+ <=> 3-Hydroxyglutaryl-[acp] methyl ester + NADP+ (R10116, EC 1.1.1.100). Catalysed by 3-oxoacyl-[acyl-carrier protein] reductase: fabG (BMA0532), BMA0734, BMA1882, BMAA1104, BMAA1367.
4) 3-Hydroxyglutaryl-[acp] methyl ester => Enoylglutaryl-[acp] methyl ester. 3-Hydroxyglutaryl-[acp] methyl ester <=> Enoylglutaryl-[acp] methyl ester + H2O (R10117, EC 4.2.1.59). Catalysed by 3-hydroxyacyl-[acyl-carrier-protein] dehydratase: fabZ (BMA1544).
5) Enoylglutaryl-[acp] methyl ester => Glutaryl-[acp] methyl ester. Enoylglutaryl-[acp] methyl ester + NADPH + H+ <=> Glutaryl-[acp] methyl ester + NADP+ (R10118, EC 1.3.1.10). Catalysed by enoyl-[acyl-carrier protein] reductase I: fabI (BMA1608), BMAA1403.
6) Glutaryl-[acp] methyl ester => 3-Ketopimeloyl-[acp] methyl ester. Glutaryl-[acp] methyl ester + Malonyl-[acyl-carrier protein] <=> 3-Ketopimeloyl-[acp] methyl ester + CO2 + Acyl-carrier protein (R10119, EC 2.3.1.179). Catalysed by 3-oxoacyl-[acyl-carrier-protein] synthase II: fabF.
7) 3-Ketopimeloyl-[acp] methyl ester => 3-Hydroxypimeloyl-[acp] methyl ester. 3-Ketopimeloyl-[acp] methyl ester + NADPH + H+ <=> 3-Hydroxypimeloyl-[acp] methyl ester + NADP+ (R10120, EC 1.1.1.100). Catalysed by 3-oxoacyl-[acyl-carrier protein] reductase: fabG, BMA0734, BMA1882, BMAA1104, BMAA1367.
8) 3-Hydroxypimeloyl-[acp] methyl ester => Enoylpimeloyl-[acp] methyl ester. 3-Hydroxypimeloyl-[acp] methyl ester <=> Enoylpimeloyl-[acp] methyl ester + H2O (R10121, EC 4.2.1.59). Catalysed by 3-hydroxyacyl-[acyl-carrier-protein] dehydratase: fabZ.
9) Enoylpimeloyl-[acp] methyl ester => Pimeloyl-[acyl-carrier protein] methyl ester. Enoylpimeloyl-[acp] methyl ester + NADPH + H+ <=> Pimeloyl-[acyl-carrier protein] methyl ester + NADP+ (R10122, EC 1.3.1.10). Catalysed by enoyl-[acyl-carrier protein] reductase I: fabI, BMAA1403.
10) Pimeloyl-[acyl-carrier protein] methyl ester => Pimeloyl-[acyl-carrier protein]. Reaction R09725. No gene is listed for this step.

[Reaction sequence 18 (genes listed for only part of it)]
1) L-Glutamyl-tRNA(Glu) => (S)-4-Amino-5-oxopentanoate. Reaction R04109 (hemA), as in step 2 of reaction sequence 1.
2) (S)-4-Amino-5-oxopentanoate => 5-Aminolevulinate. Reaction R02272 (hemL, BMAA1966), as in step 3 of reaction sequence 1.
3) 5-Aminolevulinate => Porphobilinogen. Reaction R00036 (hemB), as in step 4 of reaction sequence 1.
4) Porphobilinogen => Hydroxymethylbilane. Reaction R00084 (hemC), as in step 5 of reaction sequence 1.
5) Hydroxymethylbilane => Uroporphyrinogen III. Reaction R03165 (BMA0731), as in step 6 of reaction sequence 1.
6) Uroporphyrinogen III => Coproporphyrinogen III. Reaction R03197 (hemE), as in step 7 of reaction sequence 1.
7) Coproporphyrinogen III => Coproporphyrin III. Coproporphyrinogen III + 3 Oxygen <=> Coproporphyrin III + 3 Hydrogen peroxide (R04178, EC 1.3.3.15). Catalysed by protoporphyrinogen/coproporphyrinogen III oxidase: BMAA1008.
8) Coproporphyrin III => Fe-coproporphyrin III. Fe-coproporphyrin III + 2 H+ <=> Coproporphyrin III + Fe2+ (R11329, EC 4.99.1.9). Catalysed by protoporphyrin/coproporphyrin ferrochelatase: hemH.
9) Fe-coproporphyrin III => Heme. Reaction R11522. No gene is listed for this step.

[Reaction sequence 19]
1) Chorismate <=> 4-Hydroxybenzoate. Reaction R01302 (BMA1946, BMAA0390), as in step 1 of reaction sequence 3.
2) 4-Hydroxybenzoate + all-trans-Polyprenyl diphosphate => 4-Hydroxy-3-polyprenylbenzoate. Reaction R05000 (ubiA), as in step 2 of reaction sequence 3.
3) 4-Hydroxy-3-polyprenylbenzoate => 2-Polyprenylphenol. Reaction R04985 (BMA2151, ubiX), as in step 3 of reaction sequence 3.
4) 2-Polyprenylphenol => 2-Polyprenyl-6-hydroxyphenol. 2-Polyprenylphenol + Prephenate + Acceptor <=> 2-Polyprenyl-6-hydroxyphenol + Phenylpyruvate + CO2 + Reduced acceptor (R13439, EC 1.97.1.15). Catalysed by 2-(all-trans-polyprenyl)phenol 6-hydroxylase (prephenate) UbiU: BMA0623; 2-(all-trans-polyprenyl)phenol 6-hydroxylase (prephenate) UbiV: BMA0624.
5) 2-Polyprenyl-6-hydroxyphenol => 2-Polyprenyl-6-methoxyphenol. Reaction R08769 (ubiG), as in step 5 of reaction sequence 3.
6) 2-Polyprenyl-6-methoxyphenol => 2-Methoxy-6-all-trans-polyprenyl-1,4-benzoquinol. 2-Polyprenyl-6-methoxyphenol + Prephenate + Acceptor <=> 2-Methoxy-6-all-trans-polyprenyl-1,4-benzoquinol + Phenylpyruvate + CO2 + Reduced acceptor (R13440, EC 1.97.1.15). Catalysed by 2-(all-trans-polyprenyl)phenol 6-hydroxylase (prephenate) UbiU: BMA0623; 2-(all-trans-polyprenyl)phenol 6-hydroxylase (prephenate) UbiV: BMA0624.
7) 2-Methoxy-6-all-trans-polyprenyl-1,4-benzoquinol => 5-Methoxy-2-methyl-3-(all-trans-polyprenyl)benzene-1,4-diol. Reaction R09737 (ubiE), as in step 7 of reaction sequence 3.
8) 5-Methoxy-2-methyl-3-(all-trans-polyprenyl)benzene-1,4-diol => 3-Demethylubiquinol. 5-Methoxy-2-methyl-3-(all-trans-polyprenyl)benzene-1,4-diol + Prephenate + Acceptor <=> 3-Demethylubiquinol + Phenylpyruvate + CO2 + Reduced acceptor (R13441, EC 1.97.1.15). Catalysed by 2-(all-trans-polyprenyl)phenol 6-hydroxylase (prephenate) UbiU: BMA0623; 2-(all-trans-polyprenyl)phenol 6-hydroxylase (prephenate) UbiV: BMA0624.
9) 3-Demethylubiquinol => Ubiquinol. Reaction R12657 (ubiG), as in step 9 of reaction sequence 3.

[Reaction sequence 20 (genes listed for only part of it)]
1) L-Tryptophan => L-Formylkynurenine. L-Tryptophan + Oxygen <=> L-Formylkynurenine (R00678, EC 1.13.11.11). Catalysed by tryptophan 2,3-dioxygenase: BMA0351.
2) L-Formylkynurenine => L-Kynurenine. L-Formylkynurenine + H2O <=> Formate + L-Kynurenine (R01959, EC 3.5.1.9). Catalysed by arylformamidase: BMA0353.
3) L-Kynurenine => 3-Hydroxy-L-kynurenine. Reaction R01960. No gene is listed for this step.
4) 3-Hydroxy-L-kynurenine => 3-Hydroxyanthranilate. 3-Hydroxy-L-kynurenine + H2O <=> 3-Hydroxyanthranilate + L-Alanine (R02668, EC 3.7.1.3). Catalysed by kynureninase: BMA0352.
5) 3-Hydroxyanthranilate => 2-Amino-3-carboxymuconate semialdehyde. Reaction R02665. No gene is listed for this step.
6) 2-Amino-3-carboxymuconate semialdehyde => Quinolinate. Quinolinate + H2O <=> 2-Amino-3-carboxymuconate semialdehyde (R04293). Non-enzymatic.
7) Quinolinate => Nicotinate D-ribonucleotide. Reaction R03348 (nadC), as in step 3 of reaction sequence 5.
8) Nicotinate D-ribonucleotide => Deamino-NAD+. Reaction R03005 (nadD), as in step 4 of reaction sequence 5.
9) Deamino-NAD+ => NAD+. Reaction R00189 (nadE-2), as in step 5 of reaction sequence 5. Alternatively: Reaction R00257 (nadE-1), as in step 5 of reaction sequence 5.

[Reaction sequence 21]
1) L-Glutamine => Carbamoyl phosphate. 2 ATP + L-Glutamine + HCO3- + H2O <=> 2 ADP + Orthophosphate + L-Glutamate + Carbamoyl phosphate (R00575, EC 6.3.5.5). Catalysed by carbamoyl-phosphate synthase large subunit: carB (BMA0772); carbamoyl-phosphate synthase small subunit: carA (BMA0770).
2) Carbamoyl phosphate => N-Carbamoyl-L-aspartate. Carbamoyl phosphate + L-Aspartate <=> Orthophosphate + N-Carbamoyl-L-aspartate (R01397, EC 2.1.3.2). Catalysed by aspartate carbamoyltransferase catalytic subunit: pyrB (BMA1994).
3) N-Carbamoyl-L-aspartate => (S)-Dihydroorotate. (S)-Dihydroorotate + H2O <=> N-Carbamoyl-L-aspartate (R01993, EC 3.5.2.3). Catalysed by dihydroorotase: pyrC' (BMA1993), pyrC (BMA2422).
4) (S)-Dihydroorotate => Orotate. (S)-Dihydroorotate + Quinone <=> Orotate + Hydroquinone (R01868, EC 1.3.5.2). Catalysed by dihydroorotate dehydrogenase: pyrD (BMA1253).
5) Orotate + 5-Phospho-alpha-D-ribose 1-diphosphate => Orotidine 5'-phosphate. Orotidine 5'-phosphate + Diphosphate <=> Orotate + 5-Phospho-alpha-D-ribose 1-diphosphate (R01870, EC 2.4.2.10). Catalysed by orotate phosphoribosyltransferase: pyrE (BMA2587).
6) Orotidine 5'-phosphate => UMP. Orotidine 5'-phosphate <=> UMP + CO2 (R00965, EC 4.1.1.23). Catalysed by orotidine-5'-phosphate decarboxylase: pyrF (BMA2481).

[Reaction sequence 22 (genes listed for only part of it)]
1) Sulfur-carrier protein => Adenylyl-[sulfur-carrier protein]. Reaction R07459. No gene is listed for this step.
2) Adenylyl-[sulfur-carrier protein] => Thiocarboxy-[sulfur-carrier protein]. Reaction R07461. No gene is listed for this step.
3) New starting compound: Glycine => Iminoglycine. Glycine + Oxygen <=> Iminoglycine + Hydrogen peroxide (R07463, EC 1.4.3.19). Catalysed by glycine oxidase: BMA2730.
4) 1-Deoxy-D-xylulose 5-phosphate + Iminoglycine + Thiocarboxy-[sulfur-carrier protein] => 2-[(2R,5Z)-2-Carboxy-4-methylthiazol-5(2H)-ylidene]ethyl phosphate. 1-Deoxy-D-xylulose 5-phosphate + Iminoglycine + Thiocarboxy-[sulfur-carrier protein] <=> 2-[(2R,5Z)-2-Carboxy-4-methylthiazol-5(2H)-ylidene]ethyl phosphate + Sulfur-carrier protein + 2 H2O (R10247, EC 2.8.1.10). Catalysed by thiazole synthase: thiG (BMA2728).
5) 2-[(2R,5Z)-2-Carboxy-4-methylthiazol-5(2H)-ylidene]ethyl phosphate => 2-(2-Carboxy-4-methylthiazol-5-yl)ethyl phosphate. Reaction R09977. No gene is listed for this step.
6) New starting compound: Aminoimidazole ribotide => 4-Amino-2-methyl-5-(phosphooxymethyl)pyrimidine. Aminoimidazole ribotide + S-Adenosyl-L-methionine <=> 4-Amino-2-methyl-5-(phosphooxymethyl)pyrimidine + 5'-Deoxyadenosine + L-Methionine + Formate + CO (R03472, EC 4.1.99.17). Catalysed by phosphomethylpyrimidine synthase: thiC (BMA3090).
7) 4-Amino-2-methyl-5-(phosphooxymethyl)pyrimidine => 4-Amino-5-hydroxymethyl-2-methylpyrimidine diphosphate. ATP + 4-Amino-2-methyl-5-(phosphooxymethyl)pyrimidine <=> ADP + 4-Amino-5-hydroxymethyl-2-methylpyrimidine diphosphate (R04509, EC 2.7.4.7). Catalysed by hydroxymethylpyrimidine/phosphomethylpyrimidine kinase: thiD (BMA1577), BMA2000.
8) 4-Amino-5-hydroxymethyl-2-methylpyrimidine diphosphate + 2-(2-Carboxy-4-methylthiazol-5-yl)ethyl phosphate => Thiamin monophosphate. 4-Amino-5-hydroxymethyl-2-methylpyrimidine diphosphate + 2-(2-Carboxy-4-methylthiazol-5-yl)ethyl phosphate <=> Thiamin monophosphate + Diphosphate + CO2 (R10712, EC 2.5.1.3). Catalysed by thiamine-phosphate pyrophosphorylase: thiE (BMA2727).
9) Thiamin monophosphate => Thiamin diphosphate. ATP + Thiamin monophosphate <=> ADP + Thiamin diphosphate (R00617, EC 2.7.4.16). Catalysed by thiamine-monophosphate kinase: thiL (BMA2478).

[Reaction sequence 23 (genes listed for only part of it)]
1) D-Erythrose 4-phosphate <=> 4-Phospho-D-erythronate. Reaction R01825. No gene is listed for this step.
2) 4-Phospho-D-erythronate <=> 2-Oxo-3-hydroxy-4-phosphobutanoate. Reaction R04210. No gene is listed for this step.
3) 2-Oxo-3-hydroxy-4-phosphobutanoate <=> O-Phospho-4-hydroxy-L-threonine. O-Phospho-4-hydroxy-L-threonine + 2-Oxoglutarate <=> 2-Oxo-3-hydroxy-4-phosphobutanoate + L-Glutamate (R05085, EC 2.6.1.52). Catalysed by phosphoserine aminotransferase: serC-1 (BMA0433), serC-2 (BMA1625).
4) O-Phospho-4-hydroxy-L-threonine => 2-Amino-3-oxo-4-phosphonooxybutyrate. O-Phospho-4-hydroxy-L-threonine + NAD+ <=> 2-Amino-3-oxo-4-phosphonooxybutyrate + NADH + H+ (R05681, EC 1.1.1.262). Catalysed by 4-hydroxythreonine-4-phosphate dehydrogenase: pdxA (BMA0210).
5) 2-Amino-3-oxo-4-phosphonooxybutyrate => 3-Amino-2-oxopropyl phosphate. 2-Amino-3-oxo-4-phosphonooxybutyrate <=> 3-Amino-2-oxopropyl phosphate + CO2 (R07406, EC 1.1.1.262). Catalysed by 4-hydroxythreonine-4-phosphate dehydrogenase: pdxA.
6) 3-Amino-2-oxopropyl phosphate => Pyridoxine phosphate. 3-Amino-2-oxopropyl phosphate + 1-Deoxy-D-xylulose 5-phosphate <=> Pyridoxine phosphate + Orthophosphate + 2 H2O (R05838, EC 2.6.99.2). Catalysed by pyridoxine 5-phosphate synthase: pdxJ (BMA0546).
7) Pyridoxine phosphate => Pyridoxal phosphate. Pyridoxine phosphate + Oxygen <=> Hydrogen peroxide + Pyridoxal phosphate (R00278, EC 1.4.3.5). Catalysed by pyridoxamine 5'-phosphate oxidase: pdxH (BMA0359).

[Reaction sequence 24 (genes listed for only part of it)]
1) Tetrahydrofolate => 5,10-Methylenetetrahydrofolate. 5,10-Methylenetetrahydrofolate + Glycine + H2O <=> Tetrahydrofolate + L-Serine (R00945, EC 2.1.2.1). Catalysed by glycine hydroxymethyltransferase: glyA-1 (BMA2075), glyA-2 (BMAA0471).
2) 5,10-Methylenetetrahydrofolate <=> 5,10-Methenyltetrahydrofolate. 5,10-Methylenetetrahydrofolate + NADP+ <=> 5,10-Methenyltetrahydrofolate + NADPH (R01220, EC 1.5.1.5). Catalysed by methylenetetrahydrofolate dehydrogenase (NADP+) / methenyltetrahydrofolate cyclohydrolase: folD (BMA1724).
3) 5,10-Methenyltetrahydrofolate <=> 10-Formyltetrahydrofolate. 5,10-Methenyltetrahydrofolate + H2O <=> 10-Formyltetrahydrofolate + H+ (R01655, EC 3.5.4.9). Catalysed by methylenetetrahydrofolate dehydrogenase (NADP+) / methenyltetrahydrofolate cyclohydrolase: folD.
4) 10-Formyltetrahydrofolate => Tetrahydrofolate. Reaction R00943. No gene is listed for this step.

[Further reactions]
- Demethylmenaquinol => Menaquinol. Demethylmenaquinol + S-Adenosyl-L-methionine <=> Menaquinol + S-Adenosyl-L-homocysteine (R09736, EC 2.1.1.163). Catalysed by demethylmenaquinone methyltransferase / 2-methoxy-6-polyprenyl-1,4-benzoquinol methylase: ubiE.
- D-Glucose 1-phosphate => UDP-glucose. UTP + D-Glucose 1-phosphate <=> Diphosphate + UDP-glucose (R00289, EC 2.7.7.9). Catalysed by UTP--glucose-1-phosphate uridylyltransferase: galU-1 (BMA0926), galU-2 (BMAA1702).
- UDP-glucose => UDP-glucuronate. UDP-glucose + H2O + 2 NAD+ <=> UDP-glucuronate + 2 NADH + 2 H+ (R00286, EC 1.1.1.22). Catalysed by UDPglucose 6-dehydrogenase: ugd (BMA0423).
- L-Gulonate => L-Gulono-1,4-lactone. L-Gulono-1,4-lactone + H2O <=> L-Gulonate (R02933, EC 3.1.1.17). Catalysed by gluconolactonase: BMAA0036.
- Thiamin monophosphate => Thiamine. Thiamin monophosphate + H2O <=> Thiamine + Orthophosphate (R02135, EC 3.1.3.1). Catalysed by alkaline phosphatase: BMA0106.
- 3-Aminopropanal => beta-Alanine. 3-Aminopropanal + NAD+ + H2O <=> beta-Alanine + NADH + H+ (R00904, EC 1.2.1.3). Catalysed by aldehyde dehydrogenase (NAD+): BMA0735, aldA (BMA1306).
- 8-Amino-7-(carboxyamino)nonanoate => Dethiobiotin. 8-Amino-7-(carboxyamino)nonanoate + ATP <=> Dethiobiotin + ADP + Orthophosphate (R12934, EC 6.3.3.3). Catalysed by dethiobiotin synthetase: bioD.
- Chorismate => 4-Amino-4-deoxychorismate. Chorismate + L-Glutamine <=> 4-Amino-4-deoxychorismate + L-Glutamate (R01716, EC 2.6.1.85). Catalysed by para-aminobenzoate synthetase / 4-amino-4-deoxychorismate lyase: BMA2324.
- 4-Amino-4-deoxychorismate => 4-Aminobenzoate. 4-Amino-4-deoxychorismate <=> 4-Aminobenzoate + Pyruvate (R05553, EC 4.1.3.38). Catalysed by para-aminobenzoate synthetase / 4-amino-4-deoxychorismate lyase: BMA2324.
- Phylloquinone => Phylloquinol. Phylloquinone + NADH + H+ <=> Phylloquinol + NAD+ (R03816, EC 1.6.5.2). Catalysed by NAD(P)H dehydrogenase (quinone): BMAA1893; NAD(P)H dehydrogenase (quinone): BMA0941, BMA2589.
- Heme => Heme O. Heme + H2O + trans,trans-Farnesyl diphosphate <=> Heme O + Diphosphate (R07411, EC 2.5.1.141). Catalysed by heme o synthase: BMA3188.
- Heme O => Heme A. Heme O + H2O + 2 Acceptor <=> Heme A + 2 Reduced acceptor (R07412, EC 1.17.99.9). Catalysed by heme a synthase: BMA3189.
- GTP => 7,8-Dihydroneopterin 3'-triphosphate. GTP + H2O <=> 7,8-Dihydroneopterin 3'-triphosphate + Formate (R00424, EC 3.5.4.16). Catalysed by GTP cyclohydrolase IA: folE, BMAA0727, BMAA1092; GTP cyclohydrolase IB: BMAA0331.
- 7,8-Dihydroneopterin 3'-triphosphate => 6-Pyruvoyltetrahydropterin. 7,8-Dihydroneopterin 3'-triphosphate <=> 6-Pyruvoyltetrahydropterin + Triphosphate (R04286, EC 4.2.3.12). Catalysed by 6-pyruvoyltetrahydropterin/6-carboxytetrahydropterin synthase: BMA0154.
- 4-Methyl-5-(2-phosphooxyethyl)thiazole + 4-Amino-5-hydroxymethyl-2-methylpyrimidine diphosphate => Thiamin monophosphate. 4-Amino-5-hydroxymethyl-2-methylpyrimidine diphosphate + 4-Methyl-5-(2-phosphooxyethyl)thiazole <=> Diphosphate + Thiamin monophosphate (R03223, EC 2.5.1.3). Catalysed by thiamine-phosphate pyrophosphorylase: thiE.
- Menaquinone => Menaquinol. Menaquinone + H+ + NADH <=> Menaquinol + NAD+ (R02964, EC 1.6.5.2). Catalysed by NAD(P)H dehydrogenase (quinone): BMAA1893; NAD(P)H dehydrogenase (quinone): BMA0941, BMA2589.
- NAD+ => NADP+. ATP + NAD+ <=> ADP + NADP+ (R00104, EC 2.7.1.23). Catalysed by NAD+ kinase: ppnK (BMA2332).
- Dihydrofolate <=> Folate. Dihydrofolate + NAD+ <=> Folate + NADH + H+ (R02235, EC 1.5.1.3). Catalysed by dihydrofolate reductase: folA.
- Folate => Tetrahydrofolate. Tetrahydrofolate + 2 NAD+ <=> Folate + 2 NADH + 2 H+ (R00937, EC 1.5.1.3). Catalysed by dihydrofolate reductase: folA.
- Tetrahydrofolate <=> THF-L-glutamate. ATP + Tetrahydrofolate + L-Glutamate <=> ADP + Orthophosphate + THF-L-glutamate (R00942, EC 6.3.2.17). Catalysed by dihydrofolate synthase / folylpolyglutamate synthase: folC.
- Folate => Tetrahydrofolate. Tetrahydrofolate + 2 NADP+ <=> Folate + 2 NADPH + 2 H+ (R00940, EC 1.5.1.3). Catalysed by dihydrofolate reductase: folA.
- Dihydrofolate <=> Folate. Dihydrofolate + NADP+ <=> Folate + NADPH + H+ (R02236, EC 1.5.1.3). Catalysed by dihydrofolate reductase: folA.
- 4-Amino-5-hydroxymethyl-2-methylpyrimidine => 4-Amino-2-methyl-5-(phosphooxymethyl)pyrimidine. ATP + 4-Amino-5-hydroxymethyl-2-methylpyrimidine <=> ADP + 4-Amino-2-methyl-5-(phosphooxymethyl)pyrimidine (R03471, EC 2.7.1.49). Catalysed by hydroxymethylpyrimidine/phosphomethylpyrimidine kinase: thiD, BMA2000.
- Enzyme N6-(dihydrolipoyl)lysine <=> Enzyme N6-(lipoyl)lysine. Enzyme N6-(dihydrolipoyl)lysine + NAD+ <=> Enzyme N6-(lipoyl)lysine + NADH + H+ (R07618, EC 1.8.1.4). Catalysed by dihydrolipoyl dehydrogenase: BMA1050, lpdA (BMA1719), BMAA2010.
- Pyridoxal <=> Pyridoxal phosphate. ATP + Pyridoxal <=> ADP + Pyridoxal phosphate (R00174, EC 2.7.1.35). Catalysed by pyridoxine kinase: pdxY (BMA0582).
- L-Methionine => S-Adenosyl-L-methionine. Orthophosphate + Diphosphate + S-Adenosyl-L-methionine <=> ATP + L-Methionine + H2O (R00177, EC 2.5.1.6). Catalysed by S-adenosylmethionine synthetase: metK (BMA3262).
- Nicotinamide => Nicotinate. Nicotinamide + H2O <=> Nicotinate + Ammonia (R01268, EC 3.5.1.19). Catalysed by nicotinamidase/pyrazinamidase: pncA (BMA1437).
- Nicotinate => Nicotinate D-ribonucleotide. Nicotinate D-ribonucleotide + Diphosphate + ADP + Orthophosphate <=> Nicotinate + 5-Phospho-alpha-D-ribose 1-diphosphate + ATP + H2O + H+ (R01724, EC 6.3.4.21). Catalysed by nicotinate phosphoribosyltransferase: pncB (BMA0510).
- Cob(I)alamin => Cobamide coenzyme. ATP + Cob(I)alamin <=> Triphosphate + Cobamide coenzyme (R01492, EC 2.5.1.17). Catalysed by cob(I)alamin adenosyltransferase: BMA2416; cob(I)alamin adenosyltransferase: cobO.
- Pyridoxine <=> Pyridoxine phosphate. ATP + Pyridoxine <=> ADP + Pyridoxine phosphate (R01909, EC 2.7.1.35). Catalysed by pyridoxine kinase: pdxY.
- 3-(4-Hydroxyphenyl)pyruvate => Homogentisate. 3-(4-Hydroxyphenyl)pyruvate + Oxygen <=> Homogentisate + CO2 (R02521, EC 1.13.11.27). Catalysed by 4-hydroxyphenylpyruvate dioxygenase: hppD (BMA2582).
- L-Cysteine => [Enzyme]-S-sulfanylcysteine. [Enzyme]-cysteine + L-Cysteine <=> [Enzyme]-S-sulfanylcysteine + L-Alanine (R07460, EC 2.8.1.7). Catalysed by cysteine desulfurase: iscS-1 (BMA1708), iscS-2 (BMAA0379).
- Reduced FMN => Dimethylbenzimidazole. Reduced FMN + Oxygen <=> Dimethylbenzimidazole + D-Erythrose 4-phosphate + H2O (R09083, EC 1.13.11.79). Catalysed by 5,6-dimethylbenzimidazole synthase: BMA2051.
- 7,8-Dihydrobiopterin => Tetrahydrobiopterin. Tetrahydrobiopterin + NADP+ <=> 7,8-Dihydrobiopterin + NADPH + H+ (R11765, EC 1.5.1.3). Catalysed by dihydrofolate reductase: folA.
- THF-polyglutamate <=> THF-polyglutamate. ATP + THF-polyglutamate(n) + L-Glutamate <=> ADP + Orthophosphate + THF-polyglutamate(n+1) (R04241, EC 6.3.2.17). Catalysed by dihydrofolate synthase / folylpolyglutamate synthase: folC.

The pathway described above: Biosynthesis of cofactors - Burkholderia mallei ATCC 23344
KEGG pathway bma01240

[Modules complete in this genome]
- Tetrahydrofolate biosynthesis, GTP => THF (M00126)
- Adenine ribonucleotide biosynthesis, IMP => ADP,ATP (M00049)
- Pyrimidine ribonucleotide biosynthesis, UMP => UDP/UTP,CDP/CTP (M00052)
- NAD biosynthesis, aspartate => quinolinate => NAD (M00115)
- Ubiquinone biosynthesis, prokaryotes, chorismate (+ polyprenyl-PP) => ubiquinol (M00117)
- Glutathione biosynthesis, glutamate => glutathione (M00118)
- Pantothenate biosynthesis, valine/L-aspartate => pantothenate (M00119)
- Coenzyme A biosynthesis, pantothenate => CoA (M00120)
- Heme biosynthesis, plants and bacteria, glutamate => heme (M00121)
- Cobalamin biosynthesis, cobyrinate a,c-diamide => cobalamin (M00122)
- Biotin biosynthesis, pimeloyl-ACP/CoA => biotin (M00123)
- Lipoic acid biosynthesis, plants and bacteria, octanoyl-ACP => dihydrolipoyl-E2/H (M00881)
- Molybdenum cofactor biosynthesis, GTP => molybdenum cofactor (M00880)
